A KEGG organism pathway
Organism: Streptococcus suis ST3 (serotype 3) (Prokaryotes > Bacteria > Bacilli > Streptococcus)
Projected from a reference pathway through KEGG orthologs, so not all of it need apply to this organism.

Reaction sequence 1
1) beta-D-Glucose 6-phosphate <=> D-Glucono-1,5-lactone 6-phosphate. beta-D-Glucose 6-phosphate + NADP+ <=> D-Glucono-1,5-lactone 6-phosphate + NADPH + H+ (R02736, EC 1.1.1.363, 1.1.1.49). Catalysed by glucose-6-phosphate 1-dehydrogenase: zwf (SSUST3_1203). Alternatively: beta-D-Glucose 6-phosphate + NAD+ <=> D-Glucono-1,5-lactone 6-phosphate + NADH + H+ (R10907, EC 1.1.1.363). Catalysed by glucose-6-phosphate 1-dehydrogenase: zwf.
2) D-Glucono-1,5-lactone 6-phosphate <=> 6-Phospho-D-gluconate. D-Glucono-1,5-lactone 6-phosphate + H2O <=> 6-Phospho-D-gluconate (R02035, EC 3.1.1.31). Catalysed by 6-phosphogluconolactonase: SSUST3_1356.
3) 6-Phospho-D-gluconate <=> D-Ribulose 5-phosphate. 6-Phospho-D-gluconate + NADP+ <=> D-Ribulose 5-phosphate + CO2 + NADPH + H+ (R01528, EC 1.1.1.44). Catalysed by 6-phosphogluconate dehydrogenase: SSUST3_1575. Alternatively: 6-Phospho-D-gluconate + NAD+ <=> D-Ribulose 5-phosphate + CO2 + NADH + H+ (R10221, EC 1.1.1.343). Catalysed by 6-phosphogluconate dehydrogenase: SSUST3_1575.
4) D-Ribulose 5-phosphate <=> D-Xylulose 5-phosphate (R01529, EC 5.1.3.1). Catalysed by ribulose-phosphate 3-epimerase: SSUST3_1851.
5) From the product of step 3: D-Ribulose 5-phosphate <=> D-Ribose 5-phosphate. D-Ribose 5-phosphate <=> D-Ribulose 5-phosphate (R01056, EC 5.3.1.6). Catalysed by ribose 5-phosphate isomerase A: rpiA (SSUST3_1313).
6) D-Ribose 5-phosphate + D-Xylulose 5-phosphate <=> Sedoheptulose 7-phosphate + D-Glyceraldehyde 3-phosphate. Sedoheptulose 7-phosphate + D-Glyceraldehyde 3-phosphate <=> D-Ribose 5-phosphate + D-Xylulose 5-phosphate (R01641, EC 2.2.1.1). Catalysed by transketolase: SSUST3_0193, SSUST3_0194, SSUST3_1898.
7) Sedoheptulose 7-phosphate + D-Glyceraldehyde 3-phosphate <=> D-Erythrose 4-phosphate + D-Fructose 6-phosphate (R08575, EC 2.2.1.2). Catalysed by transaldolase: fsaA (SSUST3_0870).
8) D-Erythrose 4-phosphate + D-Xylulose 5-phosphate <=> D-Fructose 6-phosphate + D-Glyceraldehyde 3-phosphate. D-Fructose 6-phosphate + D-Glyceraldehyde 3-phosphate <=> D-Erythrose 4-phosphate + D-Xylulose 5-phosphate (R01067, EC 2.2.1.1). Catalysed by transketolase: SSUST3_0193, SSUST3_0194, SSUST3_1898.
9) D-Fructose 6-phosphate <=> alpha-D-Glucose 6-phosphate. alpha-D-Glucose 6-phosphate <=> D-Fructose 6-phosphate (R13199, EC 5.3.1.9). Catalysed by glucose-6-phosphate isomerase: pgi (SSUST3_1895).
10) alpha-D-Glucose 6-phosphate <=> beta-D-Glucose 6-phosphate (R02739, EC 5.3.1.9). Catalysed by glucose-6-phosphate isomerase: pgi.

Reaction sequence 2
1) Ascorbate <=> L-Ascorbate 6-phosphate. Protein N(pi)-phospho-L-histidine + Ascorbate <=> Protein histidine + L-Ascorbate 6-phosphate (R07671, EC 2.7.1.194). Catalysed by ascorbate PTS system EIIA or EIIAB component: SSUST3_1905; ascorbate PTS system EIIB component: SSUST3_0191, SSUST3_1906; ascorbate PTS system EIIC component: SSUST3_0192, SSUST3_1907.
2) L-Ascorbate 6-phosphate <=> 3-Dehydro-L-gulonate 6-phosphate. L-Ascorbate 6-phosphate + H2O <=> 3-Dehydro-L-gulonate 6-phosphate (R07677, EC 3.1.1.-). Catalysed by L-ascorbate 6-phosphate lactonase: SSUST3_1899.
3) 3-Dehydro-L-gulonate 6-phosphate <=> L-Xylulose 5-phosphate. 3-Dehydro-L-gulonate 6-phosphate + H+ <=> L-Xylulose 5-phosphate + CO2 (R07125, EC 4.1.1.85). Catalysed by 3-dehydro-L-gulonate-6-phosphate decarboxylase: SSUST3_1904.
4) L-Xylulose 5-phosphate <=> L-Ribulose 5-phosphate. L-Ribulose 5-phosphate <=> L-Xylulose 5-phosphate (R03244, EC 5.1.3.22). Catalysed by L-ribulose-5-phosphate 3-epimerase: SSUST3_1903.
5) L-Ribulose 5-phosphate <=> D-Xylulose 5-phosphate (R05850, EC 5.1.3.4). Catalysed by L-ribulose-5-phosphate 4-epimerase: SSUST3_1902.

Reaction sequence 3
1) Acetyl-CoA <=> Acetyl phosphate. Acetyl-CoA + Orthophosphate <=> CoA + Acetyl phosphate (R00230, EC 2.3.1.8). Catalysed by phosphate acetyltransferase: eutD (SSUST3_1087).
2) Acetyl phosphate <=> Acetate. ATP + Acetate <=> ADP + Acetyl phosphate (R00315, EC 2.7.2.1). Catalysed by acetate kinase: ackA (SSUST3_0143).

Reaction sequence 4 (genes listed for only part of it)
1) CO2 + D-Ribulose 1,5-bisphosphate <=> 3-Phospho-D-glycerate. Reaction R00024. No gene is listed for this step.
2) 3-Phospho-D-glycerate <=> 3-Phospho-D-glyceroyl phosphate. ATP + 3-Phospho-D-glycerate <=> ADP + 3-Phospho-D-glyceroyl phosphate (R01512, EC 2.7.2.3). Catalysed by phosphoglycerate kinase: pgk (SSUST3_0165).
3) 3-Phospho-D-glyceroyl phosphate <=> D-Glyceraldehyde 3-phosphate. D-Glyceraldehyde 3-phosphate + Orthophosphate + NAD+ <=> 3-Phospho-D-glyceroyl phosphate + NADH + H+ (R01061, EC 1.2.1.12). Catalysed by glyceraldehyde 3-phosphate dehydrogenase (phosphorylating): plr (SSUST3_0163).
4) D-Glyceraldehyde 3-phosphate <=> Glycerone phosphate (R01015, EC 5.3.1.1). Catalysed by triosephosphate isomerase (TIM): tpiA (SSUST3_0558).
5) D-Glyceraldehyde 3-phosphate + Glycerone phosphate <=> D-Fructose 1,6-bisphosphate. D-Fructose 1,6-bisphosphate <=> Glycerone phosphate + D-Glyceraldehyde 3-phosphate (R01068, EC 4.1.2.13). Catalysed by fructose-bisphosphate aldolase, class II: SSUST3_0347.
6) D-Fructose 1,6-bisphosphate <=> D-Fructose 6-phosphate. Reaction R00762. No gene is listed for this step.
7) D-Fructose 6-phosphate + D-Glyceraldehyde 3-phosphate <=> D-Erythrose 4-phosphate + D-Xylulose 5-phosphate. Reaction R01067 (SSUST3_0193, SSUST3_0194, SSUST3_1898), as in step 8 of reaction sequence 1.
8) D-Erythrose 4-phosphate + Glycerone phosphate <=> Sedoheptulose 1,7-bisphosphate. Sedoheptulose 1,7-bisphosphate <=> Glycerone phosphate + D-Erythrose 4-phosphate (R01829, EC 4.1.2.13). Catalysed by fructose-bisphosphate aldolase, class II: SSUST3_0347.
9) From the product of step 7: D-Erythrose 4-phosphate + D-Fructose 6-phosphate <=> Sedoheptulose 7-phosphate + D-Glyceraldehyde 3-phosphate. Reaction R08575 (fsaA), as in step 7 of reaction sequence 1.
10) From the product of step 8: Sedoheptulose 1,7-bisphosphate <=> Sedoheptulose 7-phosphate. Reaction R01845. No gene is listed for this step.
11) Sedoheptulose 7-phosphate + D-Glyceraldehyde 3-phosphate <=> D-Ribose 5-phosphate + D-Xylulose 5-phosphate. Reaction R01641 (SSUST3_0193, SSUST3_0194, SSUST3_1898), as in step 6 of reaction sequence 1.
12) D-Ribose 5-phosphate <=> D-Ribulose 5-phosphate. Reaction R01056 (rpiA), as in step 5 of reaction sequence 1.
13) From the product of step 11: D-Xylulose 5-phosphate <=> D-Ribulose 5-phosphate. Reaction R01529 (SSUST3_1851), as in step 4 of reaction sequence 1.
14) D-Ribulose 5-phosphate <=> D-Ribulose 1,5-bisphosphate. Reaction R01523. No gene is listed for this step.

Reaction sequence 5 (genes listed for only part of it)
1) D-Gluconic acid <=> 2-Dehydro-3-deoxy-D-gluconate. Reaction R01538. No gene is listed for this step.
2) 2-Dehydro-3-deoxy-D-gluconate <=> 2-Dehydro-3-deoxy-6-phospho-D-gluconate. ATP + 2-Dehydro-3-deoxy-D-gluconate <=> ADP + 2-Dehydro-3-deoxy-6-phospho-D-gluconate (R01541, EC 2.7.1.45). Catalysed by 2-dehydro-3-deoxygluconokinase: SSUST3_1184, SSUST3_1234.
3) 2-Dehydro-3-deoxy-6-phospho-D-gluconate <=> D-Glyceraldehyde 3-phosphate + Pyruvate (R05605, EC 4.1.2.14). Catalysed by 2-dehydro-3-deoxyphosphogluconate aldolase / (4S)-4-hydroxy-2-oxoglutarate aldolase: SSUST3_1181, SSUST3_1233.
4) D-Glyceraldehyde 3-phosphate <=> 3-Phospho-D-glyceroyl phosphate. Reaction R01061 (plr), as in step 3 of reaction sequence 4.
5) 3-Phospho-D-glyceroyl phosphate <=> 3-Phospho-D-glycerate. Reaction R01512 (pgk), as in step 2 of reaction sequence 4.

Further reactions
Acetyl-CoA <=> Malonyl-CoA. ATP + Acetyl-CoA + HCO3- <=> ADP + Orthophosphate + Malonyl-CoA (R00742, EC 6.4.1.2). Catalysed by acetyl-CoA carboxylase, biotin carboxylase subunit: accC (SSUST3_1634); acetyl-CoA carboxylase carboxyl transferase subunit alpha: accA (SSUST3_1632); acetyl-CoA carboxylase carboxyl transferase subunit beta: accD (SSUST3_1633); acetyl-CoA carboxylase biotin carboxyl carrier protein: fabE (SSUST3_1636).
Acetoacetyl-CoA <=> Acetyl-CoA. 2 Acetyl-CoA <=> CoA + Acetoacetyl-CoA (R00238, EC 2.3.1.9). Catalysed by acetyl-CoA C-acetyltransferase: atoB (SSUST3_1486).
2-Hydroxymuconate <=> gamma-Oxalocrotonate (R03966, EC 5.3.2.6). Catalysed by 4-oxalocrotonate tautomerase: SSUST3_0977.
Acetaldehyde <=> Acetyl-CoA. Acetaldehyde + CoA + NAD+ <=> Acetyl-CoA + NADH + H+ (R00228, EC 1.2.1.10). Catalysed by acetaldehyde dehydrogenase / alcohol dehydrogenase: SSUST3_0284.
2-Hydroxy-5-methyl-cis,cis-muconate <=> 2-Oxo-5-methyl-cis-muconate (R05389, EC 5.3.2.6). Catalysed by 4-oxalocrotonate tautomerase: SSUST3_0977.
Phosphoenolpyruvate <=> Oxaloacetate. Orthophosphate + Oxaloacetate <=> H2O + Phosphoenolpyruvate + CO2 (R00345, EC 4.1.1.31). Catalysed by phosphoenolpyruvate carboxylase: ppc (SSUST3_0554).
2-Oxoglutarate <=> Isocitrate. Isocitrate + NADP+ <=> 2-Oxoglutarate + CO2 + NADPH + H+ (R00267, EC 1.1.1.42). Catalysed by isocitrate dehydrogenase: icd (SSUST3_1217).
Isocitrate <=> cis-Aconitate. Isocitrate <=> cis-Aconitate + H2O (R01900, EC 4.2.1.3). Catalysed by aconitate hydratase: acnA (SSUST3_1219).
cis-Aconitate <=> Citrate. Citrate <=> cis-Aconitate + H2O (R01325, EC 4.2.1.3). Catalysed by aconitate hydratase: acnA.
Oxaloacetate + Acetyl-CoA <=> Citrate. Citrate + CoA <=> Acetyl-CoA + H2O + Oxaloacetate (R00351, EC 2.3.3.1, 2.3.3.5). Catalysed by citrate synthase: citZ (SSUST3_1218).
Isocitrate <=> Oxalosuccinate. Isocitrate + NADP+ <=> Oxalosuccinate + NADPH + H+ (R01899, EC 1.1.1.42). Catalysed by isocitrate dehydrogenase: icd.
Oxalosuccinate <=> 2-Oxoglutarate. Oxalosuccinate <=> 2-Oxoglutarate + CO2 (R00268, EC 1.1.1.42). Catalysed by isocitrate dehydrogenase: icd.
2-Oxoglutarate <=> L-Glutamate. L-Glutamate + NADP+ + H2O <=> 2-Oxoglutarate + Ammonia + NADPH + H+ (R00248, EC 1.4.1.4). Catalysed by glutamate dehydrogenase (NADP+): gdh (SSUST3_0255).
Glycine <=> L-Serine. 5,10-Methylenetetrahydrofolate + Glycine + H2O <=> Tetrahydrofolate + L-Serine (R00945, EC 2.1.2.1). Catalysed by glycine hydroxymethyltransferase: glyA (SSUST3_0986).
D-Glycerate <=> 2-Phospho-D-glycerate. D-Glycerate + ATP <=> 2-Phospho-D-glycerate + ADP (R08572, EC 2.7.1.165). Catalysed by glycerate 2-kinase: SSUST3_1365.
2-Phospho-D-glycerate <=> Phosphoenolpyruvate. 2-Phospho-D-glycerate <=> Phosphoenolpyruvate + H2O (R00658, EC 4.2.1.11). Catalysed by enolase 1/2/3: eno (SSUST3_1361).
Formate + Tetrahydrofolate <=> 10-Formyltetrahydrofolate. Tetrahydrofolate + Formate + ATP <=> ADP + Orthophosphate + 10-Formyltetrahydrofolate (R00943, EC 6.3.4.3). Catalysed by formate--tetrahydrofolate ligase: fhs (SSUST3_0853).
10-Formyltetrahydrofolate <=> 5,10-Methenyltetrahydrofolate. 5,10-Methenyltetrahydrofolate + H2O <=> 10-Formyltetrahydrofolate + H+ (R01655, EC 3.5.4.9). Catalysed by methylenetetrahydrofolate dehydrogenase (NADP+) / methenyltetrahydrofolate cyclohydrolase: folD (SSUST3_0518).
5,10-Methenyltetrahydrofolate <=> 5,10-Methylenetetrahydrofolate. 5,10-Methylenetetrahydrofolate + NADP+ <=> 5,10-Methenyltetrahydrofolate + NADPH (R01220, EC 1.5.1.5). Catalysed by methylenetetrahydrofolate dehydrogenase (NADP+) / methenyltetrahydrofolate cyclohydrolase: folD.
5,10-Methylenetetrahydrofolate <=> 5-Methyltetrahydrofolate. 5-Methyltetrahydrofolate + NAD+ <=> 5,10-Methylenetetrahydrofolate + NADH + H+ (R07168, EC 1.5.1.54). Catalysed by methylenetetrahydrofolate reductase (NADH): metF (SSUST3_1616).
L-Aspartate <=> 4-Phospho-L-aspartate. ATP + L-Aspartate <=> ADP + 4-Phospho-L-aspartate (R00480, EC 2.7.2.4). Catalysed by aspartate kinase: SSUST3_1646.
4-Phospho-L-aspartate <=> L-Aspartate 4-semialdehyde. L-Aspartate 4-semialdehyde + Orthophosphate + NADP+ <=> 4-Phospho-L-aspartate + NADPH + H+ (R02291, EC 1.2.1.11). Catalysed by aspartate-semialdehyde dehydrogenase: asd (SSUST3_0873).
D-Galacturonate <=> D-Tagaturonate (R01983, EC 5.3.1.12). Catalysed by glucuronate isomerase: uxaC (SSUST3_1180).
D-Fructose 6-phosphate <=> D-Fructose 1,6-bisphosphate. ATP + D-Fructose 6-phosphate <=> ADP + D-Fructose 1,6-bisphosphate (R00756, EC 2.7.1.11). Catalysed by 6-phosphofructokinase 1: pfk (SSUST3_1282).
(Z)-But-2-ene-1,2,3-tricarboxylate <=> (2S,3R)-3-Hydroxybutane-1,2,3-tricarboxylate. (2S,3R)-3-Hydroxybutane-1,2,3-tricarboxylate <=> (Z)-But-2-ene-1,2,3-tricarboxylate + H2O (R04425, EC 4.2.1.99). Catalysed by aconitate hydratase A / 2-methylisocitrate dehydratase: acnA.
Pyruvate <=> Phosphoenolpyruvate. ATP + Pyruvate <=> ADP + Phosphoenolpyruvate (R00200, EC 2.7.1.40). Catalysed by pyruvate kinase: SSUST3_1281.
Pyruvate <=> Acetyl-CoA. Pyruvate + CoA + NAD+ <=> Acetyl-CoA + CO2 + NADH + H+ (R00209, EC 1.2.1.104). Catalysed by pyruvate dehydrogenase E1 component subunit alpha: pdhA (SSUST3_1691); pyruvate dehydrogenase E1 component subunit beta: SSUST3_1690; dihydrolipoyl dehydrogenase: acoL (SSUST3_1688); pyruvate dehydrogenase E2 component (dihydrolipoyllysine-residue acetyltransferase): SSUST3_1689.
Pyruvate <=> Acetyl-CoA. Acetyl-CoA + Formate <=> CoA + Pyruvate (R00212, EC 2.3.1.54). Catalysed by formate C-acetyltransferase: SSUST3_0206.
2-Oxoglutarate <=> Succinyl-CoA. 2-Oxoglutarate + CoA + NAD+ <=> Succinyl-CoA + CO2 + NADH + H+ (R08549, EC 1.2.1.105). Catalysed by dihydrolipoyl dehydrogenase: acoL.
3-Phospho-D-glycerate <=> 3-Phosphonooxypyruvate. 3-Phospho-D-glycerate + NAD+ <=> 3-Phosphonooxypyruvate + NADH + H+ (R01513, EC 1.1.1.95). Catalysed by D-3-phosphoglycerate dehydrogenase / 2-oxoglutarate reductase: SSUST3_0829.
D-Ribose 5-phosphate <=> 5-Phospho-alpha-D-ribose 1-diphosphate. ATP + D-Ribose 5-phosphate <=> AMP + 5-Phospho-alpha-D-ribose 1-diphosphate (R01049, EC 2.7.6.1). Catalysed by ribose-phosphate pyrophosphokinase: SSUST3_0024, prsA2 (SSUST3_1092).
L-Serine <=> O-Acetyl-L-serine. L-Serine + Acetyl-CoA <=> O-Acetyl-L-serine + CoA (R00586, EC 2.3.1.30). Catalysed by serine O-acetyltransferase: cysE (SSUST3_1768).
Hydrogen sulfide + O-Acetyl-L-serine <=> Acetate + L-Cysteine. O-Acetyl-L-serine + Hydrogen sulfide <=> L-Cysteine + Acetate (R00897, EC 2.5.1.47). Catalysed by cysteine synthase: cysM (SSUST3_0430).
L-Serine <=> 5,10-Methylenetetrahydromethanopterin. L-Serine + 5,6,7,8-Tetrahydromethanopterin <=> 5,10-Methylenetetrahydromethanopterin + Glycine + H2O (R09099, EC 2.1.2.1). Catalysed by glycine hydroxymethyltransferase: glyA.
2-Phospho-D-glycerate <=> 3-Phospho-D-glycerate (R01518, EC 5.4.2.11). Catalysed by 2,3-bisphosphoglycerate-dependent phosphoglycerate mutase: gpmA (SSUST3_1485).
alpha-D-Glucose 6-phosphate <=> beta-D-Fructose 6-phosphate (R02740, EC 5.3.1.9). Catalysed by glucose-6-phosphate isomerase: pgi.
L-Aspartate 4-semialdehyde <=> (2S,4S)-4-Hydroxy-2,3,4,5-tetrahydrodipicolinate. L-Aspartate 4-semialdehyde + Pyruvate <=> (2S,4S)-4-Hydroxy-2,3,4,5-tetrahydrodipicolinate + H2O (R10147, EC 4.3.3.7). Catalysed by 4-hydroxy-tetrahydrodipicolinate synthase: SSUST3_0874.
Ammonia <=> L-Glutamine. ATP + L-Glutamate + Ammonia <=> ADP + Orthophosphate + L-Glutamine (R00253, EC 6.3.1.2). Catalysed by glutamine synthetase: glnA (SSUST3_0168).
Acrylic acid <=> Acrylamide. Acrylic acid + Ammonia <=> Acrylamide + H2O (R05551, EC 3.5.1.4). Catalysed by amidase: SSUST3_0312.
3'-Phosphoadenylyl sulfate <=> Adenylyl sulfate. 3'-Phosphoadenylyl sulfate + H2O <=> Adenylyl sulfate + Orthophosphate (R00508, EC 3.1.3.7). Catalysed by bifunctional oligoribonuclease and PAP phosphatase NrnA: SSUST3_1377.
O-Succinyl-L-homoserine + Hydrogen sulfide <=> L-Homocysteine + Succinate (R01288, EC 2.5.1.48). Catalysed by cystathionine gamma-synthase: SSUST3_1403.
Carbamoyl phosphate <=> Ammonia + CO2. ATP + Ammonia + HCO3- <=> ADP + Carbamoyl phosphate + H2O (R00150, EC 2.7.2.2). Catalysed by carbamate kinase: SSUST3_0782.
D-Glucose 1-phosphate <=> UDP-glucose. UTP + D-Glucose 1-phosphate <=> Diphosphate + UDP-glucose (R00289, EC 2.7.7.9). Catalysed by UTP--glucose-1-phosphate uridylyltransferase: SSUST3_1888.
UDP-glucose <=> UDP-glucuronate. UDP-glucose + H2O + 2 NAD+ <=> UDP-glucuronate + 2 NADH + 2 H+ (R00286, EC 1.1.1.22). Catalysed by UDPglucose 6-dehydrogenase: SSUST3_0748.
O-Phospho-L-serine <=> L-Serine. O-Phospho-L-serine + H2O <=> L-Serine + Orthophosphate (R00582, EC 3.1.3.3). Catalysed by phosphoserine phosphatase: SSUST3_1367.
Ethanol <=> Acetaldehyde. Ethanol + NAD+ <=> Acetaldehyde + NADH + H+ (R00754, EC 1.1.1.1). Catalysed by acetaldehyde dehydrogenase / alcohol dehydrogenase: SSUST3_0284; alcohol dehydrogenase, propanol-preferring: adhP (SSUST3_0283).
D-Fructose 1-phosphate <=> Glycerone phosphate. D-Fructose 1-phosphate <=> Glycerone phosphate + D-Glyceraldehyde (R02568, EC 4.1.2.13). Catalysed by fructose-bisphosphate aldolase, class II: SSUST3_0347.
alpha-D-Glucose <=> beta-D-Glucose (R01602, EC 5.1.3.3). Catalysed by aldose 1-epimerase: SSUST3_0477.
beta-D-Glucose <=> beta-D-Glucose 6-phosphate. ATP + beta-D-Glucose <=> ADP + beta-D-Glucose 6-phosphate (R01600, EC 2.7.1.2). Catalysed by glucokinase: SSUST3_0967.
alpha-D-Glucose <=> alpha-D-Glucose 6-phosphate. ATP + alpha-D-Glucose <=> ADP + alpha-D-Glucose 6-phosphate (R01786, EC 2.7.1.2). Catalysed by glucokinase: SSUST3_0967.
D-Glucose 1-phosphate <=> alpha-D-Glucose 6-phosphate (R00959, EC 5.4.2.2). Catalysed by phosphoglucomutase: SSUST3_0849.
Butanal <=> Butanoyl-CoA. Butanal + CoA + NAD+ <=> Butanoyl-CoA + NADH + H+ (R01172, EC 1.2.1.10). Catalysed by acetaldehyde dehydrogenase / alcohol dehydrogenase: SSUST3_0284.
Benzoyl phosphate <=> Benzoate. Benzoyl phosphate + H2O <=> Benzoate + Orthophosphate (R01421, EC 3.6.1.7). Catalysed by acylphosphatase: SSUST3_1558.
D-Glucuronate <=> D-Fructuronate (R01482, EC 5.3.1.12). Catalysed by glucuronate isomerase: uxaC.
L-Homoserine <=> O-Phospho-L-homoserine. ATP + L-Homoserine <=> ADP + O-Phospho-L-homoserine (R01771, EC 2.7.1.39). Catalysed by homoserine kinase: thrB (SSUST3_0938).
O-Phospho-L-homoserine <=> L-Threonine. O-Phospho-L-homoserine + H2O <=> L-Threonine + Orthophosphate (R01466, EC 4.2.3.1). Catalysed by threonine synthase: SSUST3_0285.
L-Threonine <=> Glycine. L-Threonine <=> Glycine + Acetaldehyde (R00751, EC 4.1.2.48). Catalysed by threonine aldolase: SSUST3_0911.
L-Homoserine <=> L-Aspartate 4-semialdehyde. L-Homoserine + NAD+ <=> L-Aspartate 4-semialdehyde + NADH + H+ (R01773, EC 1.1.1.3). Catalysed by homoserine dehydrogenase: hom (SSUST3_0937).
L-Homoserine <=> L-Aspartate 4-semialdehyde. L-Homoserine + NADP+ <=> L-Aspartate 4-semialdehyde + NADPH + H+ (R01775, EC 1.1.1.3). Catalysed by homoserine dehydrogenase: hom.
L-Homoserine <=> O-Succinyl-L-homoserine. Succinyl-CoA + L-Homoserine <=> CoA + O-Succinyl-L-homoserine (R01777, EC 2.3.1.46). Catalysed by homoserine O-succinyltransferase/O-acetyltransferase: SSUST3_0680.
(S)-Lactate <=> Pyruvate. (S)-Lactate + NAD+ <=> Pyruvate + NADH + H+ (R00703, EC 1.1.1.27). Catalysed by L-lactate dehydrogenase: ldh (SSUST3_1103).
N-Succinyl-LL-2,6-diaminoheptanedioate <=> LL-2,6-Diaminoheptanedioate. N-Succinyl-LL-2,6-diaminoheptanedioate + H2O <=> Succinate + LL-2,6-Diaminoheptanedioate (R02734, EC 3.5.1.18). Catalysed by succinyl-diaminopimelate desuccinylase: SSUST3_0784, SSUST3_1612.
meso-2,6-Diaminoheptanedioate <=> L-Lysine. meso-2,6-Diaminoheptanedioate <=> L-Lysine + CO2 (R00451, EC 4.1.1.20). Catalysed by diaminopimelate decarboxylase: SSUST3_1553.
D-Fructose <=> D-Fructose 1-phosphate. Protein N(pi)-phospho-L-histidine + D-Fructose <=> Protein histidine + D-Fructose 1-phosphate (R03232, EC 2.7.1.202). Catalysed by fructose PTS system EIIBC or EIIC component: fruA (SSUST3_0960).
O-Phospho-L-serine <=> 3-Phosphonooxypyruvate. O-Phospho-L-serine + 2-Oxoglutarate <=> 3-Phosphonooxypyruvate + L-Glutamate (R04173, EC 2.6.1.52). Catalysed by phosphoserine aminotransferase: serC (SSUST3_0827).
2,3,4,5-Tetrahydrodipicolinate <=> (2S,4S)-4-Hydroxy-2,3,4,5-tetrahydrodipicolinate. 2,3,4,5-Tetrahydrodipicolinate + NAD+ + H2O <=> (2S,4S)-4-Hydroxy-2,3,4,5-tetrahydrodipicolinate + NADH + H+ (R04198, EC 1.17.1.8). Catalysed by 4-hydroxy-tetrahydrodipicolinate reductase: dapB (SSUST3_0963).
2,3,4,5-Tetrahydrodipicolinate <=> (2S,4S)-4-Hydroxy-2,3,4,5-tetrahydrodipicolinate. 2,3,4,5-Tetrahydrodipicolinate + NADP+ + H2O <=> (2S,4S)-4-Hydroxy-2,3,4,5-tetrahydrodipicolinate + NADPH + H+ (R04199, EC 1.17.1.8). Catalysed by 4-hydroxy-tetrahydrodipicolinate reductase: dapB.
2,3,4,5-Tetrahydrodipicolinate <=> N-Succinyl-2-L-amino-6-oxoheptanedioate. Succinyl-CoA + 2,3,4,5-Tetrahydrodipicolinate + H2O <=> CoA + N-Succinyl-2-L-amino-6-oxoheptanedioate (R04365, EC 2.3.1.117). Catalysed by 2,3,4,5-tetrahydropyridine-2,6-dicarboxylate N-succinyltransferase: SSUST3_1892.
trans-3-Chloro-2-propene-1-ol <=> trans-3-Chloroallyl aldehyde. trans-3-Chloro-2-propene-1-ol + NAD+ <=> trans-3-Chloroallyl aldehyde + NADH + H+ (R05233, EC 1.1.1.1). Catalysed by acetaldehyde dehydrogenase / alcohol dehydrogenase: SSUST3_0284; alcohol dehydrogenase, propanol-preferring: adhP.
cis-3-Chloro-2-propene-1-ol <=> cis-3-Chloroallyl aldehyde. cis-3-Chloro-2-propene-1-ol + NAD+ <=> cis-3-Chloroallyl aldehyde + NADH + H+ (R05234, EC 1.1.1.1). Catalysed by acetaldehyde dehydrogenase / alcohol dehydrogenase: SSUST3_0284; alcohol dehydrogenase, propanol-preferring: adhP.
D-Mannonate <=> 2-Dehydro-3-deoxy-D-gluconate. D-Mannonate <=> 2-Dehydro-3-deoxy-D-gluconate + H2O (R05606, EC 4.2.1.8). Catalysed by mannonate dehydratase: uxuA (SSUST3_1179).
1-Hydroxymethylnaphthalene <=> 1-Naphthaldehyde. 1-Hydroxymethylnaphthalene + NAD+ <=> 1-Naphthaldehyde + NADH + H+ (R06917, EC 1.1.1.1). Catalysed by acetaldehyde dehydrogenase / alcohol dehydrogenase: SSUST3_0284; alcohol dehydrogenase, propanol-preferring: adhP.
(2-Naphthyl)methanol <=> 2-Naphthaldehyde. (2-Naphthyl)methanol + NAD+ <=> 2-Naphthaldehyde + NADH + H+ (R06927, EC 1.1.1.1). Catalysed by acetaldehyde dehydrogenase / alcohol dehydrogenase: SSUST3_0284; alcohol dehydrogenase, propanol-preferring: adhP.
2-Phenylacetamide <=> Phenylacetic acid. 2-Phenylacetamide + H2O <=> Phenylacetic acid + Ammonia (R02540, EC 3.5.1.4). Catalysed by amidase: SSUST3_0312.
Benzamide <=> Benzoate. Benzamide + H2O <=> Benzoate + Ammonia (R05590, EC 3.5.1.4). Catalysed by amidase: SSUST3_0312.

Name of this pathway: Microbial metabolism in diverse environments - Streptococcus suis ST3 (serotype 3)
KEGG pathway sst01120
Class: Pathway map

Modules complete in this genome
Pentose phosphate pathway (Pentose phosphate cycle) (M00004)
Pentose phosphate pathway, oxidative phase, glucose-6P => ribulose-5P (M00006)
Pentose phosphate pathway, non-oxidative phase, fructose-6P => ribose-5P (M00007)
Ascorbate degradation, ascorbate => D-xylulose-5P (M00550)
Phosphate acetyltransferase-acetate kinase pathway, acetyl-CoA => acetate (M00579)
